Transport, extracellular in Mycobacterium abscessus 5S 0921
Subsystem of AGORA2 Mycobacterium abscessus 5S 0921, a genome-scale metabolic model of Mycobacterium abscessus 5S 0921, version 2.01. It holds 135 reactions and 92 genes.
Reactions are grouped by the subsystem they have in other AGORA2 strains.

1. 1,2 diacylglycerol transport (extracellular to cytoplasm, n-C18:0) (12DGR180ti)
   1,2-Diacyl-sn-glycerol (dioctadecanoyl, n-C18:0) [extracellular] => 1,2-Diacyl-sn-glycerol (dioctadecanoyl, n-C18:0) [cytoplasm]

2. 5-aminosalicylic acid permease (5ASAp)
   5-Aminosalicylic Acid (Mesalamine) [extracellular] <=> 5-Aminosalicylic Acid (Mesalamine) [cytoplasm]

3. Transport of 4-Aminobutyrate  via Proton Symport, Reversible (ABUTt2r)
   4-Aminobutanoate [extracellular] + H+ [extracellular] <=> 4-Aminobutanoate [cytoplasm] + H+ [cytoplasm]
   Genes: HK06_RS00860

4. N-Acetyl-5-Aminosalicylic Acid permease (AC5ASAp)
   N-Acetyl-5-Aminosalicylic Acid [cytoplasm] <=> N-Acetyl-5-Aminosalicylic Acid [extracellular]

5. N-Acetylisoniazid permease (ACISNZDp)
   N-Acetylisoniazid [cytoplasm] <=> N-Acetylisoniazid [extracellular]

6. acetate transporter (ACtr)
   Acetate [extracellular] <=> Acetate [cytoplasm]

7. Adenosine Transport Cnt3 (ADNCNT3tc)
   Adenosine [extracellular] + H+ [extracellular] <=> Adenosine [cytoplasm] + H+ [cytoplasm]
   Genes: HK06_RS02080

8. Adenosylcobalamin transport via ABC system (ADOCBLabc)
   Adenosylcobalamin [extracellular] + ATP [cytoplasm] + H2O [cytoplasm] => Adenosylcobalamin [cytoplasm] + ADP [cytoplasm] + H+ [cytoplasm] + phosphate [cytoplasm]
   Genes: 1001732.3.396_54.peg

9. L-alanyl-L-aspartate transport via ABC system (ALAASPabc)
   L-alanyl-L-aspartate [extracellular] + ATP [cytoplasm] + H2O [cytoplasm] => ADP [cytoplasm] + L-alanyl-L-aspartate [cytoplasm] + H+ [cytoplasm] + phosphate [cytoplasm]
   Genes: HK06_RS12165 or HK06_RS22635 or HK06_RS05505 or HK06_RS13460 or HK06_RS23900

10. L-alanyl-L-glutamine transport via ABC system (ALAGLNabc)
   L-alanyl-L-glutamine [extracellular] + ATP [cytoplasm] + H2O [cytoplasm] => ADP [cytoplasm] + L-alanyl-L-glutamine [cytoplasm] + H+ [cytoplasm] + phosphate [cytoplasm]
   Genes: HK06_RS12165 or HK06_RS22635 or HK06_RS05505 or HK06_RS13460 or HK06_RS23900

11. L-alanyl-L-glutamate transport via ABC system (ALAGLUabc)
   L-alanyl-L-glutamate [extracellular] + ATP [cytoplasm] + H2O [cytoplasm] => ADP [cytoplasm] + L-alanyl-L-glutamate [cytoplasm] + H+ [cytoplasm] + phosphate [cytoplasm]
   Genes: HK06_RS12165 or HK06_RS22635 or HK06_RS05505 or HK06_RS13460 or HK06_RS23900

12. L-alanylglycine transport via ABC system (ALAGLYabc)
   L-alanylglycine [extracellular] + ATP [cytoplasm] + H2O [cytoplasm] => ADP [cytoplasm] + L-alanylglycine [cytoplasm] + H+ [cytoplasm] + phosphate [cytoplasm]
   Genes: HK06_RS12165 or HK06_RS22635 or HK06_RS05505 or HK06_RS13460 or HK06_RS23900

13. L-alanyl-L-histidine transport via ABC system (ALAHISabc)
   L-alanyl-L-histidine [extracellular] + ATP [cytoplasm] + H2O [cytoplasm] => ADP [cytoplasm] + L-alanyl-L-histidine [cytoplasm] + H+ [cytoplasm] + phosphate [cytoplasm]
   Genes: HK06_RS12165 or HK06_RS22635 or HK06_RS05505 or HK06_RS23900 or HK06_RS13460

14. L-alanyl-L-leucine transport via ABC system (ALALEUabc)
   L-alanyl-L-leucine [extracellular] + ATP [cytoplasm] + H2O [cytoplasm] => ADP [cytoplasm] + L-alanyl-L-leucine [cytoplasm] + H+ [cytoplasm] + phosphate [cytoplasm]
   Genes: HK06_RS12165 or HK06_RS22635 or HK06_RS13460 or HK06_RS23900 or HK06_RS05505

15. Transport of Alanine via Pat4 (ALAPAT4te)
   L-alanine [extracellular] <=> L-alanine [cytoplasm]
   Genes: 1001732.3.4027.peg

16. L-alanyl-L-threonine transport via ABC system (ALATHRabc)
   L-alanyl-L-threonine [extracellular] + ATP [cytoplasm] + H2O [cytoplasm] => ADP [cytoplasm] + L-alanyl-L-threonine [cytoplasm] + H+ [cytoplasm] + phosphate [cytoplasm]
   Genes: HK06_RS12165 or HK06_RS22635 or HK06_RS05505 or HK06_RS23900 or HK06_RS13460

17. Allatoin transport in via proton symport (ALLTNt2r)
   Allantoin [extracellular] + H+ [extracellular] <=> Allantoin [cytoplasm] + H+ [cytoplasm]
   Genes: HK06_RS08220 or HK06_RS13790

18. L-arabinose transport via ABC system (ARBabc), EC 3.6.3.17
   L-arabinose [extracellular] + ATP [cytoplasm] + H2O [cytoplasm] => ADP [cytoplasm] + L-arabinose [cytoplasm] + H+ [cytoplasm] + phosphate [cytoplasm]
   Genes: HK06_RS18595 and unknown genes

19. butanesulfonate transport via ABC system (BUTSO3abc)
   ATP [cytoplasm] + butanesulfonate [extracellular] + H2O [cytoplasm] => ADP [cytoplasm] + butanesulfonate [cytoplasm] + H+ [cytoplasm] + phosphate [cytoplasm]
   Genes: (HK06_RS16815 or HK06_RS21850) and HK06_RS16820 and HK06_RS16810

20. Benzamide transport via proton symport (BZAMt2r)
   Benzamide [extracellular] + H+ [extracellular] <=> Benzamide [cytoplasm] + H+ [cytoplasm]

21. beta-glucuronidase reaction product export Benzoate (BZte)
   benzoate [cytoplasm] => benzoate [extracellular]

22. Calcium transport via proton antiport, irreversible (CAt4i)
   calcium(2+) [extracellular] + H+ [cytoplasm] => calcium(2+) [cytoplasm] + H+ [extracellular]

23. Cob(1)alamin transport via ABC system (CBL1abc), EC 3.6.3.33
   ATP [cytoplasm] + Cob(I)alamin [extracellular] + H2O [cytoplasm] => ADP [cytoplasm] + Cob(I)alamin [cytoplasm] + H+ [cytoplasm] + phosphate [cytoplasm]
   Genes: unknown genes and HK06_RS23490 and HK06_RS23485

24. Cob(II)alamin transport via ABC system (CBL2abc)
   ATP [cytoplasm] + Cob(II)alamin [extracellular] + H2O [cytoplasm] => ADP [cytoplasm] + Cob(II)alamin [cytoplasm] + H+ [cytoplasm] + phosphate [cytoplasm]
   Genes: HK06_RS23485 and HK06_RS23490 and unknown gene

25. cadmium transport out via ABC system (CD2abc1), EC 3.6.3.3, 3.6.3.46
   ATP [cytoplasm] + Cadmium [cytoplasm] + H2O [cytoplasm] => ADP [cytoplasm] + Cadmium [extracellular] + H+ [cytoplasm] + phosphate [cytoplasm]
   Genes: HK06_RS04850

26. cadmium transport out via antiport, reversible (CD2t6r)
   Cadmium [cytoplasm] + H+ [extracellular] + potassium [extracellular] <=> Cadmium [extracellular] + H+ [cytoplasm] + potassium [cytoplasm]
   Genes: HK06_RS25050 or HK06_RS14880

27. potassium transport via uniport reversible (facilitated diffusion) (Kt1r)
   potassium [extracellular] <=> potassium [cytoplasm]

28. potassium proton antiporter irreversible (Kt3)
   H+ [extracellular] + potassium [cytoplasm] => H+ [cytoplasm] + potassium [extracellular]
   Genes: HK06_RS10430 or HK06_RS10435 or HK06_RS01460

29. H+/K+ Gastric/Non-Gastric P-ATPase And ABC ATPase (HKt), EC 3.6.3.10, 3.6.3.12
   ATP [cytoplasm] + H2O [cytoplasm] + potassium [extracellular] => ADP [cytoplasm] + H+ [extracellular] + potassium [cytoplasm] + phosphate [cytoplasm]
   Genes: HK06_RS09110 or HK06_RS09105 or HK06_RS09115

30. Zinc transport out via antiport (ZN2t4)
   H+ [extracellular] + potassium [extracellular] + Zinc [cytoplasm] <=> H+ [cytoplasm] + potassium [cytoplasm] + Zinc [extracellular]
   Genes: HK06_RS25050 or HK06_RS14880

31. zinc transport via ABC system (ZNabc), EC 3.6.3.5
   ATP [cytoplasm] + H2O [cytoplasm] + Zinc [extracellular] => ADP [cytoplasm] + H+ [cytoplasm] + phosphate [cytoplasm] + Zinc [cytoplasm]
   Genes: HK06_RS23350 and HK06_RS23355 and HK06_RS23345

32. L-cysteinylglycine transport via ABC system (CGLYabc)
   ATP [cytoplasm] + L-cysteinylglycine [extracellular] + H2O [cytoplasm] => ADP [cytoplasm] + L-cysteinylglycine [cytoplasm] + H+ [cytoplasm] + phosphate [cytoplasm]
   Genes: HK06_RS12165 or HK06_RS22635 or HK06_RS05505 or HK06_RS23900 or HK06_RS13460

33. CO2 Transporter via Diffusion (CO2t)
   CO2 [extracellular] <=> CO2 [cytoplasm]

34. cobalt transport in/out via permease (no H+) (COBALTt5)
   Co2+ [cytoplasm] <=> Co2+ [extracellular]
   Genes: HK06_RS20365

35. cytosine transport in via proton symport (CSNt2)
   cytosine [extracellular] + H+ [extracellular] => cytosine [cytoplasm] + H+ [cytoplasm]
   Genes: HK06_RS08220 or HK06_RS13790

36. Cytidine Transport in via Proton Symport, Reversible (CYTDt2r)
   Cytidine [extracellular] + H+ [extracellular] <=> Cytidine [cytoplasm] + H+ [cytoplasm]
   Genes: HK06_RS02080

37. deoxyadenosine transport in via proton symport reversible (DADNt2r)
   2-deoxyadenosine [extracellular] + H+ [extracellular] <=> 2-deoxyadenosine [cytoplasm] + H+ [cytoplasm]
   Genes: HK06_RS02080 and unknown gene

38. D-Alanine Transport via Proton Symport (DALAt2r)
   D-alanine [extracellular] + H+ [extracellular] <=> D-alanine [cytoplasm] + H+ [cytoplasm]
   Genes: HK06_RS05770 or (unknown gene and HK06_RS05770)

39. deoxycytidine transport in via proton symport reversible (DCYTt2r)
   Deoxycytidine [extracellular] + H+ [extracellular] <=> Deoxycytidine [cytoplasm] + H+ [cytoplasm]
   Genes: HK06_RS02080

40. Gemcitabine (2,2-difluorodeoxycytidine) Purine nucleoside ABC transporter (DFDCYTDabc)
   ATP [cytoplasm] + Gemcitabine [extracellular] + H2O [cytoplasm] => ADP [cytoplasm] + Gemcitabine [cytoplasm] + H+ [cytoplasm] + phosphate [cytoplasm]

41. 2,2-Difluorodeoxyuridine export (DFDURIte)
   2,2-Difluorodeoxyuridine [cytoplasm] => 2,2-Difluorodeoxyuridine [extracellular]

42. deoxyguanosine transport in via proton symport (DGSNt2)
   Deoxyguanosine [extracellular] + H+ [extracellular] => Deoxyguanosine [cytoplasm] + H+ [cytoplasm]
   Genes: HK06_RS02080

43. 2,3-dihydroxicinnamic acid transport in via proton symport reversible (DHCINNMt2r)
   2,3-dihydroxicinnamic acid [extracellular] + H+ [extracellular] <=> 2,3-dihydroxicinnamic acid [cytoplasm] + H+ [cytoplasm]

44. deoxyinosine transport in via proton symport (DINSt2)
   Deoxyinosine [extracellular] + H+ [extracellular] => Deoxyinosine [cytoplasm] + H+ [cytoplasm]
   Genes: HK06_RS02080

45. d_Serine transport via proton symport (DSERt2r)
   H+ [extracellular] + D-serine [extracellular] <=> H+ [cytoplasm] + D-serine [cytoplasm]
   Genes: HK06_RS05770

46. deoxyuridine transport in via proton symport (DURIt2)
   Deoxyuridine [extracellular] + H+ [extracellular] => Deoxyuridine [cytoplasm] + H+ [cytoplasm]
   Genes: HK06_RS02080

47. Ethanolamine transport in via proton symport (ETHAt2)
   Ethanolamine [extracellular] + H+ [extracellular] => Ethanolamine [cytoplasm] + H+ [cytoplasm]
   Genes: HK06_RS13910 or HK06_RS05955

48. ethanesulfonate transport via ABC system (ETHSO3abc)
   ATP [cytoplasm] + ethanesulfonate [extracellular] + H2O [cytoplasm] => ADP [cytoplasm] + ethanesulfonate [cytoplasm] + H+ [cytoplasm] + phosphate [cytoplasm]
   Genes: (HK06_RS16815 or HK06_RS21850) and HK06_RS16820 and HK06_RS16810

49. iron (II) transport via ABC system (FE2abc)
   ATP [cytoplasm] + Fe2+ [extracellular] + H2O [cytoplasm] => ADP [cytoplasm] + Fe2+ [cytoplasm] + H+ [cytoplasm] + phosphate [cytoplasm]

50. iron (III) transport via ABC system (FE3abc), EC 3.6.3.30
   ATP [cytoplasm] + Fe3+ [extracellular] + H2O [cytoplasm] => ADP [cytoplasm] + Fe3+ [cytoplasm] + H+ [cytoplasm] + phosphate [cytoplasm]

51. iron III transport (FE3t4)
   Fe3+ [extracellular] => Fe3+ [cytoplasm]
   Genes: HK06_RS21450 and (HK06_RS21460 or HK06_RS21455)

52. iron (III) dicitrate transport via ABC system (FEDCabc)
   ATP [cytoplasm] + 2 Citrate [extracellular] + Fe3+ [extracellular] + H2O [cytoplasm] => ADP [cytoplasm] + 2 Citrate [cytoplasm] + Fe3+ [cytoplasm] + H+ [cytoplasm] + phosphate [cytoplasm]
   Genes: HK06_RS08440

53. Glycoaldehydye reversible transport (GCALDt)
   glycolaldehyde [extracellular] <=> glycolaldehyde [cytoplasm]

54. D-glucose transport via ABC system (GLCabc), EC 3.6.3.17
   ATP [cytoplasm] + D-glucose [extracellular] + H2O [cytoplasm] => ADP [cytoplasm] + D-glucose [cytoplasm] + H+ [cytoplasm] + phosphate [cytoplasm]
   Genes: HK06_RS18595 and unknown genes

55. D-glucose transport in via proton symport (GLCt2)
   D-glucose [extracellular] + H+ [extracellular] => D-glucose [cytoplasm] + H+ [cytoplasm]
   Genes: HK06_RS22770 or HK06_RS14820

56. Glycyl-L-asparagine transport via ABC system (GLYASNabc)
   ATP [cytoplasm] + Glycyl-L-asparagine [extracellular] + H2O [cytoplasm] => ADP [cytoplasm] + Glycyl-L-asparagine [cytoplasm] + H+ [cytoplasm] + phosphate [cytoplasm]
   Genes: HK06_RS12165 or HK06_RS22635 or HK06_RS13460 or HK06_RS23900 or HK06_RS05505

57. Glycyl-L-aspartate transport via ABC system (GLYASPabc)
   ATP [cytoplasm] + Glycyl-L-aspartate [extracellular] + H2O [cytoplasm] => ADP [cytoplasm] + Glycyl-L-aspartate [cytoplasm] + H+ [cytoplasm] + phosphate [cytoplasm]
   Genes: HK06_RS12165 or HK06_RS22635 or HK06_RS05505 or HK06_RS23900 or HK06_RS13460

58. Glycine betaine transport via ABC system (GLYBabc)
   ATP [cytoplasm] + glycine betaine [extracellular] + H2O [cytoplasm] => ADP [cytoplasm] + glycine betaine [cytoplasm] + H+ [cytoplasm] + phosphate [cytoplasm]
   Genes: HK06_RS24775 or HK06_RS21080 or HK06_RS24780 or HK06_RS24785 or HK06_RS24765

59. Gly-Cys ABC transporter (GLYCYSabc)
   ATP [cytoplasm] + Gly-Cys [extracellular] + H2O [cytoplasm] => ADP [cytoplasm] + Gly-Cys [cytoplasm] + H+ [cytoplasm] + phosphate [cytoplasm]
   Genes: HK06_RS12165 or HK06_RS22635 or HK06_RS23900 or HK06_RS13460 or HK06_RS05505

60. Glycerol Transport via Channel (GLYCt)
   Glycerol [cytoplasm] <=> Glycerol [extracellular]
   Genes: HK06_RS24130

61. Glycyl-L-glutamine transport via ABC system (GLYGLNabc)
   ATP [cytoplasm] + Glycyl-L-glutamine [extracellular] + H2O [cytoplasm] => ADP [cytoplasm] + Glycyl-L-glutamine [cytoplasm] + H+ [cytoplasm] + phosphate [cytoplasm]
   Genes: HK06_RS12165 or HK06_RS22635 or HK06_RS05505 or HK06_RS13460 or HK06_RS23900

62. Glycyl-L-glutamate transport via ABC system (GLYGLUabc)
   ATP [cytoplasm] + Glycyl-L-glutamate [extracellular] + H2O [cytoplasm] => ADP [cytoplasm] + Glycyl-L-glutamate [cytoplasm] + H+ [cytoplasm] + phosphate [cytoplasm]
   Genes: HK06_RS12165 or HK06_RS22635 or HK06_RS05505 or HK06_RS23900 or HK06_RS13460

63. Transport of Glycylleucine by the Apical Pept1 Amino Acid Transporters (GLYLEUPEPT1tc)
   Glycylleucine [extracellular] + H+ [extracellular] => Glycylleucine [cytoplasm] + H+ [cytoplasm]
   Genes: HK06_RS12165 or HK06_RS22635 or HK06_RS23900 or HK06_RS13460 or HK06_RS05505

64. Glycyl-L-methionine transport via ABC system (GLYMETabc)
   ATP [cytoplasm] + Glycyl-L-methionine [extracellular] + H2O [cytoplasm] => ADP [cytoplasm] + Glycyl-L-methionine [cytoplasm] + H+ [cytoplasm] + phosphate [cytoplasm]
   Genes: HK06_RS12165 or HK06_RS22635 or HK06_RS05505 or HK06_RS23900 or HK06_RS13460

65. Glycyl-L-phenylalanine transport via ABC system (GLYPHEabc)
   ATP [cytoplasm] + Glycylphenylalanine [extracellular] + H2O [cytoplasm] => ADP [cytoplasm] + Glycylphenylalanine [cytoplasm] + H+ [cytoplasm] + phosphate [cytoplasm]
   Genes: HK06_RS12165 or HK06_RS22635 or HK06_RS13460 or HK06_RS23900 or HK06_RS05505

66. Glycyl-L-proline transport via ABC system (GLYPROabc)
   ATP [cytoplasm] + Glycylproline [extracellular] + H2O [cytoplasm] => ADP [cytoplasm] + Glycylproline [cytoplasm] + H+ [cytoplasm] + phosphate [cytoplasm]
   Genes: HK06_RS12165 or HK06_RS22635 or HK06_RS05505 or HK06_RS23900 or HK06_RS13460

67. Glycyl-L-tyrosine transport via ABC system (GLYTYRabc)
   ATP [cytoplasm] + Glycyl-L-tyrosine [extracellular] + H2O [cytoplasm] => ADP [cytoplasm] + Glycyl-L-tyrosine [cytoplasm] + H+ [cytoplasm] + phosphate [cytoplasm]
   Genes: HK06_RS12165 or HK06_RS22635 or HK06_RS13460 or HK06_RS23900 or HK06_RS05505

68. Glycine Reversible Transport via Proton Symport (GLYt2r)
   Glycine [extracellular] + H+ [extracellular] <=> Glycine [cytoplasm] + H+ [cytoplasm]
   Genes: 1001732.3.4027_7.peg

69. Guanosine Transport in via Proton Symport Reversible (GSNt2r)
   Guanosine [extracellular] + H+ [extracellular] <=> Guanosine [cytoplasm] + H+ [cytoplasm]
   Genes: HK06_RS02080

70. H2O Transport via Diffusion (H2Ot)
   H2O [extracellular] <=> H2O [cytoplasm]

71. Heme transport via ABC system (HEMEti), EC 3.6.3.41
   ATP [cytoplasm] + H2O [cytoplasm] + Protoheme [extracellular] => ADP [cytoplasm] + H+ [cytoplasm] + Protoheme [cytoplasm] + phosphate [cytoplasm]

72. hexanesulfonate transport via ABC system (HEXSabc)
   ATP [cytoplasm] + H2O [cytoplasm] + hexanesulfonate [extracellular] => ADP [cytoplasm] + H+ [cytoplasm] + hexanesulfonate [cytoplasm] + phosphate [cytoplasm]
   Genes: HK06_RS16810 and (HK06_RS21850 or HK06_RS16815) and HK06_RS16820

73. Mercury (Hg+2) ABC transporter (HG2abc)
   ATP [cytoplasm] + H2O [cytoplasm] + Hg2+ [cytoplasm] => ADP [cytoplasm] + H+ [cytoplasm] + Hg2+ [extracellular] + phosphate [cytoplasm]
   Genes: HK06_RS04850

74. Transport of L-Histidine by Y+ Transporter (HISCAT1)
   L-histidine [cytoplasm] <=> L-histidine [extracellular]
   Genes: 1001732.3.2063_16.peg

75. Hypoxanthine transport irreversible (HYXNti)
   Hypoxanthine [extracellular] => Hypoxanthine [cytoplasm]
   Genes: HK06_RS08625

76. L-isoleucine transport via ABC system (ILEabc)
   ATP [cytoplasm] + H2O [cytoplasm] + L-isoleucine [extracellular] => ADP [cytoplasm] + H+ [cytoplasm] + L-isoleucine [cytoplasm] + phosphate [cytoplasm]
   Genes: 1001732.3.2206_24.peg or 1001732.3.2207_25.peg or 1001732.3.2208_26.peg or 1001732.3.2209_23.peg or 1001732.3.2210_22.peg

77. Inosine Transport in via Proton Symport, Reversible (INSt2)
   H+ [extracellular] + Inosine [extracellular] <=> H+ [cytoplasm] + Inosine [cytoplasm]
   Genes: HK06_RS02080

78. isethionate transport via ABC system (ISETACabc)
   ATP [cytoplasm] + H2O [cytoplasm] + Isethionic acid [extracellular] => ADP [cytoplasm] + H+ [cytoplasm] + Isethionic acid [cytoplasm] + phosphate [cytoplasm]
   Genes: HK06_RS16810 and HK06_RS16820 and (HK06_RS21850 or HK06_RS16815)

79. Isoniazid permease (ISNZDp)
   Isoniazid [extracellular] <=> Isoniazid [cytoplasm]

80. L-cysteate transport via ABC system (LCYSTabc)
   L-cysteate(1-) [extracellular] + ATP [cytoplasm] + H2O [cytoplasm] => L-cysteate(1-) [cytoplasm] + ADP [cytoplasm] + H+ [cytoplasm] + phosphate [cytoplasm]
   Genes: HK06_RS16820 and (HK06_RS16815 or HK06_RS21850) and HK06_RS16810

81. L-leucine transport via ABC system (LEUabc)
   ATP [cytoplasm] + H2O [cytoplasm] + L-leucine [extracellular] => ADP [cytoplasm] + H+ [cytoplasm] + L-leucine [cytoplasm] + phosphate [cytoplasm]
   Genes: 1001732.3.2206_24.peg or 1001732.3.2207_25.peg or 1001732.3.2208_26.peg or 1001732.3.2209_23.peg or 1001732.3.2210_22.peg

82. L-lysine transport out via proton antiport reversible (LYSt3r)
   H+ [extracellular] + L-lysine [cytoplasm] <=> H+ [cytoplasm] + L-lysine [extracellular]
   Genes: HK06_RS03045

83. maltohexaose transport via ABC system (MALTHXabc)
   ATP [cytoplasm] + H2O [cytoplasm] + Maltohexaose [extracellular] => ADP [cytoplasm] + H+ [cytoplasm] + Maltohexaose [cytoplasm] + phosphate [cytoplasm]
   Genes: HK06_RS20385 or HK06_RS20380 or HK06_RS20395

84. Maltotriose transport via ABC system (MALTTRabc), EC 3.6.3
   ATP [cytoplasm] + H2O [cytoplasm] + maltotriose [extracellular] => ADP [cytoplasm] + H+ [cytoplasm] + maltotriose [cytoplasm] + phosphate [cytoplasm]
   Genes: HK06_RS20380 and unknown gene and HK06_RS20385 and HK06_RS20395

85. maltose transport via ABC system (MALTabc), EC 3.6.3.19
   ATP [cytoplasm] + H2O [cytoplasm] + Maltose [extracellular] => ADP [cytoplasm] + H+ [cytoplasm] + Maltose [cytoplasm] + phosphate [cytoplasm]
   Genes: HK06_RS20380 or unknown genes and HK06_RS18595) or (HK06_RS20395 and unknown gene and HK06_RS20385)

86. L-methionyl-L-alanine transport via ABC system (METALAabc)
   ATP [cytoplasm] + H2O [cytoplasm] + L-methionyl-L-alanine [extracellular] => ADP [cytoplasm] + H+ [cytoplasm] + L-methionyl-L-alanine [cytoplasm] + phosphate [cytoplasm]
   Genes: HK06_RS12165 or HK06_RS22635 or HK06_RS05505 or HK06_RS23900 or HK06_RS13460

87. D-methionine transport via ABC system (METDabc)
   ATP [cytoplasm] + H2O [cytoplasm] + D-Methionine [extracellular] => ADP [cytoplasm] + H+ [cytoplasm] + D-Methionine [cytoplasm] + phosphate [cytoplasm]
   Genes: unknown gene and HK06_RS13855 and HK06_RS13845

88. L-methionine S-oxide transport via ABC system (METSOX1abc)
   ATP [cytoplasm] + H2O [cytoplasm] + L-Methionine Sulfoxide [extracellular] => ADP [cytoplasm] + H+ [cytoplasm] + L-Methionine Sulfoxide [cytoplasm] + phosphate [cytoplasm]
   Genes: unknown gene and HK06_RS13845 and HK06_RS13855

89. L-methionine R-oxide transport via ABC system (METSOX2abc)
   ATP [cytoplasm] + H2O [cytoplasm] + L-methionine-R-sulfoxide [extracellular] => ADP [cytoplasm] + H+ [cytoplasm] + L-methionine-R-sulfoxide [cytoplasm] + phosphate [cytoplasm]
   Genes: unknown gene and HK06_RS13855 and HK06_RS13845

90. L-methionine transport via ABC system (METabc)
   ATP [cytoplasm] + H2O [cytoplasm] + L-methionine [extracellular] => ADP [cytoplasm] + H+ [cytoplasm] + L-methionine [cytoplasm] + phosphate [cytoplasm]
   Genes: 1001732.3.2372_24.peg or 1001732.3.2373_23.peg or 1001732.3.2374_25.peg or 1001732.3.4032_23.peg

91. Menaquinone Secretion/ Uptake (Menaquinone 8) (MK8t)
   Menaquinone 8 [cytoplasm] <=> Menaquinone 8 [extracellular]

92. manganese transport in via proton symport (MNt2)
   H+ [extracellular] + Mn2+ [extracellular] => H+ [cytoplasm] + Mn2+ [cytoplasm]
   Genes: HK06_RS14265 or HK06_RS01470 or HK06_RS21995

93. MOPS transport via ABC system (MOPSabc)
   ATP [cytoplasm] + H2O [cytoplasm] + 3-(n-Morpholino)Propanesulfonic Acid [extracellular] => ADP [cytoplasm] + H+ [cytoplasm] + 3-(n-Morpholino)Propanesulfonic Acid [cytoplasm] + phosphate [cytoplasm]
   Genes: HK06_RS16810 and HK06_RS16820 and (HK06_RS21850 or HK06_RS16815)

94. methanesulfonate transport via ABC system (periplasm) (MSO3abc)
   ATP [cytoplasm] + H2O [cytoplasm] + methanesulfonate [extracellular] => ADP [cytoplasm] + H+ [cytoplasm] + methanesulfonate [cytoplasm] + phosphate [cytoplasm]
   Genes: HK06_RS16810 and (HK06_RS16815 or HK06_RS21850) and HK06_RS16820

95. Uptake of Nicotinic Acid (NACUP)
   Nicotinate [extracellular] => Nicotinate [cytoplasm]
   Genes: 1001732.3.620.peg

96. Sodium Proton Antiporter (H:Na Is 1:1) (NAt3_1)
   H+ [extracellular] + Sodium [cytoplasm] <=> H+ [cytoplasm] + Sodium [extracellular]
   Genes: HK06_RS10450 or HK06_RS03585 or (unknown gene and HK06_RS03585)

97. Transport of Ammonium ion (NH4tb), EC 3.2.1.18
   Ammonium [extracellular] <=> Ammonium [cytoplasm]

98. nickel transport via ABC system (NIabc), EC 3.6.3.24
   ATP [cytoplasm] + H2O [cytoplasm] + nickel [extracellular] => ADP [cytoplasm] + H+ [cytoplasm] + nickel [cytoplasm] + phosphate [cytoplasm]
   Genes: HK06_RS18130

99. NMN permease (NMNP)
   NMN [extracellular] => NMN [cytoplasm]
   Genes: 1001732.3.3265_8.peg

100. nitrate transport in via proton symport (NO3t2)
   H+ [extracellular] + Nitrate [extracellular] => H+ [cytoplasm] + Nitrate [cytoplasm]
   Genes: HK06_RS07355

101. nitrate transport in via nitrite antiport (NO3t7)
   Nitrite [cytoplasm] + Nitrate [extracellular] => Nitrite [extracellular] + Nitrate [cytoplasm]
   Genes: 1001732.3.3698_9.peg

102. O2 transport in via diffusion (O2t5i)
   O2 [extracellular] => O2 [cytoplasm]

103. Oxalate secretion by diffusion (OXAte)
   oxalate(2-) [cytoplasm] => oxalate(2-) [extracellular]

104. Lead (Pb+2) ABC transporter (PBt)
   ATP [cytoplasm] + H2O [cytoplasm] + Lead [cytoplasm] => ADP [cytoplasm] + H+ [cytoplasm] + Lead [extracellular] + phosphate [cytoplasm]
   Genes: HK06_RS04850

105. L-phenylalanine reversible transport via proton symport (PHEt2r)
   H+ [extracellular] + L-phenylalanine [extracellular] <=> H+ [cytoplasm] + L-phenylalanine [cytoplasm]
   Genes: 1001732.3.5056_17.peg

106. pimelate transport via diffusion, reversible (PIMEtr)
   Pimelate [extracellular] <=> Pimelate [cytoplasm]

107. phosphate transport via ABC system (PIabc), EC 3.6.3.27
   ATP [cytoplasm] + H2O [cytoplasm] + phosphate [extracellular] => ADP [cytoplasm] + H+ [cytoplasm] + 2 phosphate [cytoplasm]
   Genes: HK06_RS22510 and HK06_RS22505 and HK06_RS22500 and HK06_RS22515

108. Transport of Orthophosphate (PIt6b), EC 3.2.1.18
   H+ [extracellular] + phosphate [extracellular] <=> H+ [cytoplasm] + phosphate [cytoplasm]
   Genes: HK06_RS05010

109. Pantothenate sodium symporter (PNTOt4)
   Sodium [extracellular] + (R)-Pantothenate [extracellular] => Sodium [cytoplasm] + (R)-Pantothenate [cytoplasm]
   Genes: 1001732.3.4544.peg or 1001732.3.4545.peg

110. Diphosphate export via proton symport (PPIt2e)
   H+ [cytoplasm] + Diphosphate [cytoplasm] => H+ [extracellular] + Diphosphate [extracellular]
   Genes: HK06_RS05010

111. Transport of Proline via Pat4 (PROPAT4te)
   L-proline [extracellular] <=> L-proline [cytoplasm]
   Genes: HK06_RS16620 or HK06_RS15570

112. L-proline transport via ABC system (PROabc)
   ATP [cytoplasm] + H2O [cytoplasm] + L-proline [extracellular] => ADP [cytoplasm] + H+ [cytoplasm] + phosphate [cytoplasm] + L-proline [cytoplasm]
   Genes: HK06_RS24775 or HK06_RS21080 or HK06_RS24785 or HK06_RS24780

113. L proline transport in via proton symport (PROt2)
   H+ [extracellular] + L-proline [extracellular] => H+ [cytoplasm] + L-proline [cytoplasm]
   Genes: HK06_RS15570 or HK06_RS16620

114. L-serine reversible transport via proton symport (SERt2r)
   H+ [extracellular] + L-serine [extracellular] <=> H+ [cytoplasm] + L-serine [cytoplasm]
   Genes: HK06_RS05770

115. spermidine transport via ABC system (SPMDabc), EC 3.6.3.31
   ATP [cytoplasm] + H2O [cytoplasm] + Spermidine [extracellular] => ADP [cytoplasm] + H+ [cytoplasm] + phosphate [cytoplasm] + Spermidine [cytoplasm]

116. succinate transport via proton symport (SUCCt2r)
   H+ [extracellular] + Succinate [extracellular] <=> H+ [cytoplasm] + Succinate [cytoplasm]

117. sulfoacetate transport via ABC system (SULFACabc)
   ATP [cytoplasm] + H2O [cytoplasm] + sulfoacetate [extracellular] => ADP [cytoplasm] + H+ [cytoplasm] + phosphate [cytoplasm] + sulfoacetate [cytoplasm]
   Genes: HK06_RS16820 and (HK06_RS16815 or HK06_RS21850) and HK06_RS16810

118. sulfate transport via ABC system (SULabc), EC 3.6.3.25
   ATP [cytoplasm] + H2O [cytoplasm] + sulfate [extracellular] => ADP [cytoplasm] + H+ [cytoplasm] + phosphate [cytoplasm] + sulfate [cytoplasm]
   Genes: HK06_RS18925 and HK06_RS18920 and (HK06_RS18930 or HK06_RS02770) and (HK06_RS15680 or HK06_RS18915)

119. taurine transport via ABC system (TAURabc), EC 3.6.3.36
   ATP [cytoplasm] + H2O [cytoplasm] + Taurine [extracellular] => ADP [cytoplasm] + H+ [cytoplasm] + phosphate [cytoplasm] + Taurine [cytoplasm]
   Genes: (HK06_RS16810 and (HK06_RS16815 or HK06_RS21850) and HK06_RS16820) or HK06_RS17010

120. Thymidine Transport in via Proton Symport Reversible (THMDt2r)
   H+ [extracellular] + Thymidine [extracellular] <=> H+ [cytoplasm] + Thymidine [cytoplasm]
   Genes: HK06_RS02080

121. Thiamine Transport in via Proton Antiport (THMt3)
   H+ [cytoplasm] + Thiamin [extracellular] <=> H+ [extracellular] + Thiamin [cytoplasm]
   Genes: HK06_RS13790 or HK06_RS08220

122. L-tryptophan reversible transport via proton symport (TRPt2r)
   H+ [extracellular] + L-tryptophan [extracellular] <=> H+ [cytoplasm] + L-tryptophan [cytoplasm]
   Genes: 1001732.3.5056_17.peg

123. thiosulfate transport via ABC system (TSULabc), EC 3.6.3.25
   ATP [cytoplasm] + H2O [cytoplasm] + thiosulfate(2-) [extracellular] => ADP [cytoplasm] + H+ [cytoplasm] + phosphate [cytoplasm] + thiosulfate(2-) [cytoplasm]
   Genes: HK06_RS02770 or HK06_RS18930 or HK06_RS18915 or HK06_RS15680

124. L-tyrosine reversible transport via proton symport (TYRt2r)
   H+ [extracellular] + L-tyrosine [extracellular] <=> H+ [cytoplasm] + L-tyrosine [cytoplasm]
   Genes: 1001732.3.5056_17.peg

125. uracil transport in via proton symport (URAt2)
   H+ [extracellular] + uracil [extracellular] => H+ [cytoplasm] + uracil [cytoplasm]
   Genes: HK06_RS08220 or HK06_RS13790

126. Uridine Transport in via Proton Symport Reversible (URIt2r)
   H+ [extracellular] + Uridine [extracellular] <=> H+ [cytoplasm] + Uridine [cytoplasm]
   Genes: HK06_RS02080

127. L-valine transport via ABC system (VALabc)
   ATP [cytoplasm] + H2O [cytoplasm] + L-valine [extracellular] => ADP [cytoplasm] + H+ [cytoplasm] + phosphate [cytoplasm] + L-valine [cytoplasm]
   Genes: 1001732.3.2206_24.peg or 1001732.3.2207_25.peg or 1001732.3.2208_26.peg or 1001732.3.2209_23.peg or 1001732.3.2210_22.peg

128. xanthine transport in via proton symport (XANt2)
   H+ [extracellular] + Xanthine [extracellular] => H+ [cytoplasm] + Xanthine [cytoplasm]
   Genes: 1001732.3.3016.peg

129. Major Facilitator(MFS) TCDB:2.A.1.14.6 (r2137)
   Chloride [extracellular] <=> Chloride [cytoplasm]

130. Copper transport via ABC system (Cuabc), EC 3.6.3.4
   ATP [cytoplasm] + Cu2+ [extracellular] + H2O [cytoplasm] => ADP [cytoplasm] + Cu2+ [cytoplasm] + H+ [cytoplasm] + phosphate [cytoplasm]
   Genes: HK06_RS04850

131. Copper export via ATPase (Cut1), EC 3.6.3, 3.6.3.4
   ATP [cytoplasm] + Cu2+ [cytoplasm] + H2O [cytoplasm] => ADP [cytoplasm] + Cu2+ [extracellular] + H+ [cytoplasm] + phosphate [cytoplasm]
   Genes: HK06_RS04850

132. glucose/mannose:H+ permease (D_GLUMANt)
   D-Glutamate [extracellular] + H+ [cytoplasm] + D-Mannose [cytoplasm] <=> D-Glutamate [cytoplasm] + H+ [extracellular] + D-Mannose [extracellular]
   Genes: HK06_RS14820 or HK06_RS22770

133. D-mannose transport in via proton symport reversible (MANt2r)
   H+ [extracellular] + D-Mannose [extracellular] <=> H+ [cytoplasm] + D-Mannose [cytoplasm]
   Genes: HK06_RS14820 or HK06_RS22770

134. magnesium transport via ABC system (MG2abc), EC 3.6.3.2
   ATP [cytoplasm] + H2O [cytoplasm] + magnesium [extracellular] => ADP [cytoplasm] + H+ [cytoplasm] + magnesium [cytoplasm] + phosphate [cytoplasm]

135. magnesium transport in/out via permease (no H+) (MGt5)
   magnesium [cytoplasm] <=> magnesium [extracellular]
   Genes: HK06_RS20365